Pathway: Metabolic pathways - Francisella tularensis subsp. holarctica LVS (part 4 of 5)
KEGG pathway ftl01100
Organism: Francisella tularensis subsp. holarctica LVS (Prokaryotes > Bacteria > other Gammaproteobacteria > Francisella)
The steps and any description are KEGG's general ones. This genome's genes are matched to them by orthology.

Further reactions
* Thiamin monophosphate <=> Thiamine. Thiamin monophosphate + H2O <=> Thiamine + Orthophosphate (R02135, EC 3.1.3.100). Catalysed by ribosome biogenesis GTPase / thiamine phosphate phosphatase: FTL_1580.
* Thiamine <=> Thiamin diphosphate. ATP + Thiamine <=> AMP + Thiamin diphosphate (R00619, EC 2.7.6.2). Catalysed by thiamine pyrophosphokinase: FTL_1477.
* UDP-N-acetyl-alpha-D-glucosamine <=> UDP-2-acetamido-4-dehydro-2,6-dideoxyglucose. UDP-N-acetyl-alpha-D-glucosamine <=> UDP-2-acetamido-4-dehydro-2,6-dideoxyglucose + H2O (R10266, EC 4.2.1.135). Catalysed by UDP-N-acetylglucosamine 4,6-dehydratase: FTL_0592.
* 2-trans,6-trans-Farnesal <=> Farnesoic acid. 2-trans,6-trans-Farnesal + NAD+ + H2O <=> Farnesoic acid + NADH + H+ (R08146, EC 1.2.1.3). Catalysed by aldehyde dehydrogenase (NAD+): FTL_1009.
* S-Adenosyl-L-homocysteine <=> S-Ribosyl-L-homocysteine. S-Adenosyl-L-homocysteine + H2O <=> S-Ribosyl-L-homocysteine + Adenine (R00194, EC 3.2.2.9). Catalysed by adenosylhomocysteine/aminodeoxyfutalosine nucleosidase: FTL_0463.
* Ammonia <=> L-Glutamine. ATP + L-Glutamate + Ammonia <=> ADP + Orthophosphate + L-Glutamine (R00253, EC 6.3.1.2). Catalysed by glutamine synthetase: FTL_1899.
* (2R)-3-Sulfolactate <=> 3-Sulfopyruvate. (2R)-3-Sulfolactate + NAD+ <=> 3-Sulfopyruvate + NADH + H+ (R07136, EC 1.1.1.37). Catalysed by malate dehydrogenase: FTL_0987.
* Sedoheptulose 7-phosphate <=> D-glycero-beta-D-manno-Heptose 7-phosphate (R05645, EC 5.3.1.28). Catalysed by D-sedoheptulose 7-phosphate isomerase: FTL_0068.
* O-Phospho-L-homoserine <=> L-Threonine. O-Phospho-L-homoserine + H2O <=> L-Threonine + Orthophosphate (R01466, EC 4.2.3.1). Catalysed by threonine synthase: FTL_0498.
* Acetoacetate <=> (R)-3-Hydroxybutanoate. (R)-3-Hydroxybutanoate + NAD+ <=> Acetoacetate + NADH + H+ (R01361, EC 1.1.1.30). Catalysed by 3-hydroxybutyrate dehydrogenase: FTL_1281.
* Acetoacetate <=> Acetone. Acetoacetate <=> Acetone + CO2 (R01366, EC 4.1.1.4). Catalysed by acetoacetate decarboxylase: FTL_1279.
* 6-Amino-6-deoxyfutalosine <=> Dehypoxanthine futalosine. 6-Amino-6-deoxyfutalosine + H2O <=> Dehypoxanthine futalosine + Adenine (R10668, EC 3.2.2.30). Catalysed by adenosylhomocysteine/aminodeoxyfutalosine nucleosidase: FTL_0463.
* L-Serine <=> Pyruvate. L-Serine <=> Pyruvate + Ammonia (R00220, EC 4.3.1.17). Catalysed by L-serine dehydratase: FTL_1334.
* 3-Aminopropanal <=> beta-Alanine. 3-Aminopropanal + NAD+ + H2O <=> beta-Alanine + NADH + H+ (R00904, EC 1.2.1.3). Catalysed by aldehyde dehydrogenase (NAD+): FTL_1009.
* 8-Amino-7-(carboxyamino)nonanoate <=> Dethiobiotin. 8-Amino-7-(carboxyamino)nonanoate + ATP <=> Dethiobiotin + ADP + Orthophosphate (R12934, EC 6.3.3.3). Catalysed by dethiobiotin synthetase: FTL_1275.
* 1D-myo-Inositol 3-phosphate <=> myo-Inositol. 1D-myo-Inositol 3-phosphate + H2O <=> myo-Inositol + Orthophosphate (R01187, EC 3.1.3.25). Catalysed by myo-inositol-1(or 4)-monophosphatase: FTL_1132.
* N4-Acetylaminobutanal <=> 4-Acetamidobutanoate. N4-Acetylaminobutanal + NAD+ + H2O <=> 4-Acetamidobutanoate + NADH + H+ (R05050, EC 1.2.1.3). Catalysed by aldehyde dehydrogenase (NAD+): FTL_1009.
* (S)-1-Pyrroline-5-carboxylate <=> L-Proline. L-Proline + NADP+ <=> (S)-1-Pyrroline-5-carboxylate + NADPH + H+ (R01251, EC 1.5.1.2). Catalysed by pyrroline-5-carboxylate reductase: FTL_0549.
* Sulfate <=> Adenylyl sulfate. ATP + Sulfate <=> Diphosphate + Adenylyl sulfate (R00529, EC 2.7.7.4). Catalysed by sulfate adenylyltransferase subunit 1: FTL_1034.
* Adenylyl sulfate <=> 3'-Phosphoadenylyl sulfate. ATP + Adenylyl sulfate <=> ADP + 3'-Phosphoadenylyl sulfate (R00509, EC 2.7.1.25). Catalysed by adenylylsulfate kinase: FTL_1036.
* UDP-alpha-D-galactose <=> UDP-glucose. UDP-glucose <=> UDP-alpha-D-galactose (R00291, EC 5.1.3.2). Catalysed by UDP-glucose 4-epimerase: FTL_1430.
* 2,5-Dioxopentanoate <=> 2-Oxoglutarate. 2,5-Dioxopentanoate + NADP+ + H2O <=> 2-Oxoglutarate + NADPH + H+ (R00264, EC 1.2.1.3). Catalysed by aldehyde dehydrogenase (NAD+): FTL_1009.
* (S)-1-Pyrroline-5-carboxylate <=> L-Proline. L-Proline + NAD+ <=> (S)-1-Pyrroline-5-carboxylate + NADH + H+ (R01248, EC 1.5.1.2). Catalysed by pyrroline-5-carboxylate reductase: FTL_0549.
* Sedoheptulose 7-phosphate <=> D-glycero-alpha-D-manno-Heptose 7-phosphate (R09769, EC 5.3.1.28). Catalysed by D-sedoheptulose 7-phosphate isomerase: FTL_0068.
* L-Glutamate <=> 4-Aminobutanoate. L-Glutamate <=> 4-Aminobutanoate + CO2 (R00261, EC 4.1.1.15). Catalysed by glutamate decarboxylase: FTL_1863.
* L-Arogenate <=> L-Phenylalanine. L-Arogenate <=> L-Phenylalanine + H2O + CO2 (R00691, EC 4.2.1.51, 4.2.1.91). Catalysed by cyclohexadienyl dehydratase: FTL_0187; prephenate dehydratase: FTL_1336.
* Hexadecanoic acid <=> Palmitoyl-CoA. ATP + Hexadecanoic acid + CoA <=> AMP + Palmitoyl-CoA + Diphosphate (R01280, EC 6.2.1.3). Catalysed by long-chain-fatty-acid---CoA ligase: FTL_0586, FTL_0690.
* Ubiquinone + NADH + H+ => Ubiquinol + NAD+. Ubiquinone + NADH + H+ + 4 H+ <=> Ubiquinol + NAD+ + 4 H+ (R11945, EC 7.1.1.2). Catalysed by NADH-quinone oxidoreductase subunit A: FTL_1830; NADH-quinone oxidoreductase subunit B: FTL_1829; NADH-quinone oxidoreductase subunit C: FTL_1828; NADH-quinone oxidoreductase subunit D: FTL_1827; NADH-quinone oxidoreductase subunit E: FTL_1826; NADH-quinone oxidoreductase subunit F: FTL_1825; NADH-quinone oxidoreductase subunit G: FTL_1824; NADH-quinone oxidoreductase subunit H: FTL_1823; NADH-quinone oxidoreductase subunit I: FTL_1822; NADH-quinone oxidoreductase subunit J: FTL_1821; NADH-quinone oxidoreductase subunit K: FTL_1820; NADH-quinone oxidoreductase subunit L: FTL_1819; NADH-quinone oxidoreductase subunit M: FTL_1818; NADH-quinone oxidoreductase subunit N: FTL_1817.
* D-Ribose 5-phosphate <=> 5-Phospho-alpha-D-ribose 1-diphosphate. ATP + D-Ribose 5-phosphate <=> AMP + 5-Phospho-alpha-D-ribose 1-diphosphate (R01049, EC 2.7.6.1). Catalysed by ribose-phosphate pyrophosphokinase: FTL_0949.
* D-Ribose 5-phosphate + D-Glyceraldehyde 3-phosphate + L-Glutamine <=> Pyridoxal phosphate. D-Ribose 5-phosphate + D-Glyceraldehyde 3-phosphate + L-Glutamine <=> Pyridoxal phosphate + L-Glutamate + 3 H2O + Orthophosphate (R10089, EC 4.3.3.6). Catalysed by pyridoxal 5'-phosphate synthase pdxS subunit: FTL_1546; pyridoxal 5'-phosphate synthase pdxT subunit: FTL_1545.
* 2-Oxoadipate <=> Glutaryl-CoA. 2-Oxoadipate + CoA + NAD+ <=> Glutaryl-CoA + CO2 + NADH + H+ (R01933, EC 1.2.1.-). Catalysed by dihydrolipoyl dehydrogenase: FTL_0311; 2-oxoglutarate dehydrogenase E2 component (dihydrolipoamide succinyltransferase): FTL_1783.
* Malonyl-[acyl-carrier protein] + Hexadecanoyl-[acp] <=> 3-Oxostearoyl-[acp]. Hexadecanoyl-[acp] + Malonyl-[acyl-carrier protein] <=> 3-Oxostearoyl-[acp] + Acyl-carrier protein + CO2 (R07762, EC 2.3.1.179). Catalysed by 3-oxoacyl-[acyl-carrier-protein] synthase II: FTL_1137.
* 3-Oxostearoyl-[acp] <=> (3R)-3-Hydroxyoctadecanoyl-[acyl-carrier protein]. 3-Oxostearoyl-[acp] + NADPH + H+ <=> (3R)-3-Hydroxyoctadecanoyl-[acyl-carrier protein] + NADP+ (R07763, EC 1.1.1.100). Catalysed by 3-oxoacyl-[acyl-carrier protein] reductase: FTL_1139, FTL_1245.
* (3R)-3-Hydroxyoctadecanoyl-[acyl-carrier protein] <=> (2E)-Octadecenoyl-[acp]. (3R)-3-Hydroxyoctadecanoyl-[acyl-carrier protein] <=> (2E)-Octadecenoyl-[acp] + H2O (R07764, EC 2.3.1.-, 4.2.1.-). Catalysed by 3-hydroxyacyl-[acyl-carrier-protein] dehydratase: FTL_0538.
* (2E)-Octadecenoyl-[acp] <=> Octadecanoyl-[acyl-carrier protein]. (2E)-Octadecenoyl-[acp] + NADH + H+ <=> Octadecanoyl-[acyl-carrier protein] + NAD+ (R07765, EC 1.3.1.9). Catalysed by enoyl-[acyl-carrier protein] reductase I: FTL_1442.
* Octanoic acid <=> [Lipoyl-carrier protein E2]-N6-octanoyl-L-lysine. ATP + Octanoic acid + Lipoyl-carrier protein E2 <=> [Lipoyl-carrier protein E2]-N6-octanoyl-L-lysine + AMP + Diphosphate (R12429, EC 6.3.1.20). Catalysed by lipoate---protein ligase: FTL_0967.
* CoA <=> Acyl-carrier protein. CoA + Apo-[acyl-carrier protein] <=> Adenosine 3',5'-bisphosphate + Acyl-carrier protein (R01625, EC 2.7.8.-). Catalysed by 4'-phosphopantetheinyl transferase: FTL_1864.
* Propanoyl-CoA <=> Propanoyl phosphate. Propanoyl-CoA + Orthophosphate <=> Propanoyl phosphate + CoA (R00921, EC 2.3.1.8). Catalysed by phosphate acetyltransferase: FTL_0016.
* Propanoyl-CoA <=> 2-Methylacetoacetyl-CoA. Propanoyl-CoA + Acetyl-CoA <=> CoA + 2-Methylacetoacetyl-CoA (R00927, EC 2.3.1.16). Catalysed by acetyl-CoA acyltransferase: FTL_0583.
* L-Glutamate <=> L-Glutamine. L-Glutamine + H2O <=> L-Glutamate + Ammonia (R00256, EC 3.5.1.2, 6.3.5.5). Catalysed by glutaminase: FTL_1900; carbamoyl-phosphate synthase large subunit: FTL_0029; carbamoyl-phosphate synthase small subunit: FTL_0030.
* 2-Oxoglutaramate <=> 2-Oxoglutarate. 2-Oxoglutaramate + H2O <=> 2-Oxoglutarate + Ammonia (R00269, EC 3.5.1.3). Catalysed by omega-amidase: FTL_0644.
* L-Glutamate <=> D-Glutamate (R00260, EC 5.1.1.3). Catalysed by glutamate racemase: FTL_0747.
* L-Glutamate <=> (S)-1-Pyrroline-5-carboxylate. (S)-1-Pyrroline-5-carboxylate + NAD+ + 2 H2O <=> L-Glutamate + NADH + H+ (R00707, EC 1.2.1.88). Catalysed by RHH-type transcriptional regulator, proline utilization regulon repressor / proline dehydrogenase / delta 1-pyrroline-5-carboxylate dehydrogenase: FTL_0805.
* (4R)-4-Hydroxy-2-oxoglutarate <=> L-erythro-4-Hydroxyglutamate. L-erythro-4-Hydroxyglutamate + 2-Oxoglutarate <=> (4R)-4-Hydroxy-2-oxoglutarate + L-Glutamate (R05052, EC 2.6.1.1). Catalysed by aspartate aminotransferase: FTL_0387, FTL_0789.
* L-erythro-4-Hydroxyglutamate <=> L-1-Pyrroline-3-hydroxy-5-carboxylate. L-1-Pyrroline-3-hydroxy-5-carboxylate + NAD+ + 2 H2O <=> L-erythro-4-Hydroxyglutamate + NADH + H+ (R04444, EC 1.2.1.88). Catalysed by RHH-type transcriptional regulator, proline utilization regulon repressor / proline dehydrogenase / delta 1-pyrroline-5-carboxylate dehydrogenase: FTL_0805.
* L-erythro-4-Hydroxyglutamate <=> L-1-Pyrroline-3-hydroxy-5-carboxylate. L-1-Pyrroline-3-hydroxy-5-carboxylate + NADP+ + 2 H2O <=> L-erythro-4-Hydroxyglutamate + NADPH + H+ (R04445, EC 1.2.1.88). Catalysed by RHH-type transcriptional regulator, proline utilization regulon repressor / proline dehydrogenase / delta 1-pyrroline-5-carboxylate dehydrogenase: FTL_0805.
* L-erythro-4-Hydroxyglutamate <=> L-4-Hydroxyglutamate semialdehyde. L-erythro-4-Hydroxyglutamate + NADH + H+ <=> L-4-Hydroxyglutamate semialdehyde + NAD+ + H2O (R05051, EC 1.2.1.88). Catalysed by RHH-type transcriptional regulator, proline utilization regulon repressor / proline dehydrogenase / delta 1-pyrroline-5-carboxylate dehydrogenase: FTL_0805.
* Pyridoxine <=> Pyridoxine phosphate. ATP + Pyridoxine <=> ADP + Pyridoxine phosphate (R01909, EC 2.7.1.35). Catalysed by pyridoxine kinase: FTL_0198.
* Glycine <=> L-2-Amino-3-oxobutanoic acid. Acetyl-CoA + Glycine <=> CoA + L-2-Amino-3-oxobutanoic acid (R00371, EC 2.3.1.29). Catalysed by glycine C-acetyltransferase: FTL_1522.
* L-Threonine <=> L-2-Amino-3-oxobutanoic acid. L-Threonine + NAD+ <=> L-2-Amino-3-oxobutanoic acid + NADH + H+ (R01465, EC 1.1.1.103). Catalysed by threonine 3-dehydrogenase: FTL_1523.
* Pyruvate <=> (S)-Lactate. (S)-Lactate + 2 Ferricytochrome c <=> Pyruvate + 2 Ferrocytochrome c + 2 H+ (R00196, EC 1.1.2.3). Catalysed by L-lactate dehydrogenase (cytochrome): FTL_0214, FTL_0970.
* Acetaldehyde <=> Acetate. Acetaldehyde + NAD+ + H2O <=> Acetate + NADH + H+ (R00710, EC 1.2.1.3). Catalysed by aldehyde dehydrogenase (NAD+): FTL_1009.
* Pyruvate <=> Acetyl-CoA. Pyruvate + CoA + NAD+ <=> Acetyl-CoA + CO2 + NADH + H+ (R00209, EC 1.2.1.104). Catalysed by pyruvate dehydrogenase E1 component: FTL_0309; dihydrolipoyl dehydrogenase: FTL_0311; pyruvate dehydrogenase E2 component (dihydrolipoyllysine-residue acetyltransferase): FTL_0310.
* Pyruvate <=> (R)-Lactate. (R)-Lactate + Acceptor <=> Pyruvate + Reduced acceptor (R00297, EC 1.1.99.6). Catalysed by D-lactate dehydrogenase: FTL_0971.
* L-Cysteate <=> 3-Sulfopyruvate. L-Cysteate + 2-Oxoglutarate <=> 3-Sulfopyruvate + L-Glutamate (R02433, EC 2.6.1.1). Catalysed by aspartate aminotransferase: FTL_0387, FTL_0789.
* D-Alanine <=> D-Alanyl-D-alanine. ATP + 2 D-Alanine <=> ADP + Orthophosphate + D-Alanyl-D-alanine (R01150, EC 6.3.2.4). Catalysed by D-alanine-D-alanine ligase: FTL_1910.
* Pyruvate <=> Mercaptopyruvate. Mercaptopyruvate + Thioredoxin <=> Hydrogen sulfide + Pyruvate + Thioredoxin disulfide (R03105, EC 2.8.1.2). Catalysed by thiosulfate/3-mercaptopyruvate sulfurtransferase: FTL_0010.
* 3-Sulfinylpyruvate <=> 3-Sulfino-L-alanine. 3-Sulfino-L-alanine + 2-Oxoglutarate <=> 3-Sulfinylpyruvate + L-Glutamate (R02619, EC 2.6.1.1). Catalysed by aspartate aminotransferase: FTL_0387, FTL_0789.
* 3-Sulfino-L-alanine <=> Sulfur dioxide. 3-Sulfino-L-alanine <=> L-Alanine + Sulfur dioxide (R00863, EC 4.1.1.12). Catalysed by aspartate 4-decarboxylase: FTL_0320.
* L-Cysteine + [Enzyme]-cysteine <=> [Enzyme]-S-sulfanylcysteine. [Enzyme]-cysteine + L-Cysteine <=> [Enzyme]-S-sulfanylcysteine + L-Alanine (R07460, EC 2.8.1.7). Catalysed by cysteine desulfurase: FTL_0718.
* 3-Sulfino-L-alanine <=> Hypotaurine. 3-Sulfino-L-alanine <=> Hypotaurine + CO2 (R02466, EC 4.1.1.15). Catalysed by glutamate decarboxylase: FTL_1863.
* Taurine <=> L-Cysteate. L-Cysteate <=> Taurine + CO2 (R01682, EC 4.1.1.15). Catalysed by glutamate decarboxylase: FTL_1863.
* Mercaptopyruvate <=> L-Cysteine. L-Cysteine + 2-Oxoglutarate <=> Mercaptopyruvate + Glutamate (R00896, EC 2.6.1.1). Catalysed by aspartate aminotransferase: FTL_0387, FTL_0789.
* Phosphoenolpyruvate <=> Pyruvate. Nucleoside triphosphate + Pyruvate <=> NDP + Phosphoenolpyruvate (R02320, EC 2.7.1.40). Catalysed by pyruvate kinase: FTL_1148.
* Oxaloacetate <=> L-Aspartate. L-Aspartate + H2O + Oxygen <=> Oxaloacetate + Ammonia + Hydrogen peroxide (R00357, EC 1.4.3.16). Catalysed by L-aspartate oxidase: FTL_1388.
* 2-Oxoglutarate <=> Succinyl-CoA. 2-Oxoglutarate + CoA + NAD+ <=> Succinyl-CoA + CO2 + NADH + H+ (R08549, EC 1.2.1.105). Catalysed by 2-oxoglutarate dehydrogenase E1 component: FTL_1784; dihydrolipoyl dehydrogenase: FTL_0311; 2-oxoglutarate dehydrogenase E2 component (dihydrolipoamide succinyltransferase): FTL_1783.
* D-Glutamate <=> D-Glutamine. D-Glutamine + H2O <=> D-Glutamate + Ammonia (R01579, EC 3.5.1.2). Catalysed by glutaminase: FTL_1900.
* (S)-3-Hydroxyisobutyrate <=> (S)-Methylmalonate semialdehyde. (S)-3-Hydroxyisobutyrate + NAD+ <=> (S)-Methylmalonate semialdehyde + NADH + H+ (R05066, EC 1.1.1.31). Catalysed by 3-hydroxyisobutyrate dehydrogenase: FTL_0026, FTL_0027.
* (S)-Methylmalonate semialdehyde <=> Methylmalonate. (S)-Methylmalonate semialdehyde + NAD+ + H2O <=> Methylmalonate + NADH + H+ (R03869, EC 1.2.1.3). Catalysed by aldehyde dehydrogenase (NAD+): FTL_1009.
* L-Phenylalanine <=> 2-Phenylacetamide. L-Phenylalanine + Oxygen <=> 2-Phenylacetamide + CO2 (R00698, EC 1.11.1.21). Catalysed by catalase-peroxidase: FTL_1504.
* 4-Coumaryl alcohol <=> p-Hydroxyphenyl lignin (R04007, EC 1.11.1.21). Catalysed by catalase-peroxidase: FTL_1504.
* Coniferyl alcohol <=> Guaiacyl lignin (R02596, EC 1.11.1.21). Catalysed by catalase-peroxidase: FTL_1504.
* Sinapyl alcohol <=> Syringyl lignin (R03919, EC 1.11.1.21). Catalysed by catalase-peroxidase: FTL_1504.
* Itaconate <=> Itaconyl-CoA. ATP + Itaconate + CoA <=> ADP + Orthophosphate + Itaconyl-CoA (R02404, EC 6.2.1.5). Catalysed by succinyl-CoA synthetase alpha subunit: FTL_1554; succinyl-CoA synthetase beta subunit: FTL_1553.
* GTP <=> Guanosine 3'-diphosphate 5'-triphosphate. ATP + GTP <=> AMP + Guanosine 3'-diphosphate 5'-triphosphate (R00429, EC 2.7.6.5). Catalysed by GTP pyrophosphokinase: FTL_0285; GTP diphosphokinase / guanosine-3',5'-bis(diphosphate) 3'-diphosphatase: FTL_1413.
* Guanosine 3'-diphosphate 5'-triphosphate <=> Guanosine 3',5'-bis(diphosphate). Guanosine 3'-diphosphate 5'-triphosphate + H2O <=> Guanosine 3',5'-bis(diphosphate) + Orthophosphate (R03409, EC 3.6.1.11, 3.6.1.40). Catalysed by exopolyphosphatase / guanosine-5'-triphosphate,3'-diphosphate pyrophosphatase: FTL_0612.
* Guanosine 3',5'-bis(diphosphate) <=> GDP. Guanosine 3',5'-bis(diphosphate) + H2O <=> GDP + Diphosphate (R00336, EC 3.1.7.2). Catalysed by GTP diphosphokinase / guanosine-3',5'-bis(diphosphate) 3'-diphosphatase: FTL_1413.
* GDP <=> GTP. GTP + Pyruvate <=> GDP + Phosphoenolpyruvate (R00430, EC 2.7.1.40). Catalysed by pyruvate kinase: FTL_1148.
* Guanine <=> GMP. GMP + Diphosphate <=> Guanine + 5-Phospho-alpha-D-ribose 1-diphosphate (R01229, EC 2.4.2.8). Catalysed by hypoxanthine phosphoribosyltransferase: FTL_1931.
* Xanthine <=> Xanthosine 5'-phosphate. Xanthosine 5'-phosphate + Diphosphate <=> Xanthine + 5-Phospho-alpha-D-ribose 1-diphosphate (R02142, EC 2.4.2.8). Catalysed by hypoxanthine phosphoribosyltransferase: FTL_1931.
* Xanthosine <=> Xanthine. Xanthosine + Orthophosphate <=> Xanthine + alpha-D-Ribose 1-phosphate (R02297, EC 2.4.2.1). Catalysed by purine-nucleoside phosphorylase: FTL_1461.
* dGTP <=> dGMP. dGTP + H2O <=> dGMP + Diphosphate (R01855, EC 3.6.1.-). Catalysed by XTP/dITP diphosphohydrolase: FTL_0548.
* dGTP <=> Deoxyguanosine. dGTP + H2O <=> Deoxyguanosine + Triphosphate (R01856, EC 3.1.5.1). Catalysed by dGTPase: FTL_1503.
* Deoxyguanosine <=> Guanine. Deoxyguanosine + Orthophosphate <=> Guanine + 2-Deoxy-D-ribose 1-phosphate (R01969, EC 2.4.2.1). Catalysed by purine-nucleoside phosphorylase: FTL_1461.
* Dihydrofolate <=> Folate. Dihydrofolate + NAD+ <=> Folate + NADH + H+ (R02235, EC 1.5.1.3). Catalysed by dihydrofolate reductase: FTL_0223.
* Folate <=> Tetrahydrofolate. Tetrahydrofolate + 2 NAD+ <=> Folate + 2 NADH + 2 H+ (R00937, EC 1.5.1.3). Catalysed by dihydrofolate reductase: FTL_0223.
* Folinic acid <=> 5,10-Methenyltetrahydrofolate. ATP + Folinic acid + H+ <=> ADP + Orthophosphate + 5,10-Methenyltetrahydrofolate (R02301, EC 6.3.3.2). Catalysed by 5-formyltetrahydrofolate cyclo-ligase: FTL_0724.
* Tetrahydrofolate <=> 10-Formyltetrahydrofolate. L-Methionyl-tRNA + 10-Formyltetrahydrofolate <=> Tetrahydrofolate + N-Formylmethionyl-tRNA (R03940, EC 2.1.2.9). Catalysed by methionyl-tRNA formyltransferase: FTL_1285.
* Tetrahydrofolate <=> 5,10-Methenyltetrahydrofolate. 5'-Phosphoribosylglycinamide + 5,10-Methenyltetrahydrofolate + H2O <=> 5'-Phosphoribosyl-N-formylglycinamide + Tetrahydrofolate (R04326, EC 2.1.2.2). Catalysed by phosphoribosylglycinamide formyltransferase 1: FTL_0397.
* Folate <=> Tetrahydrofolate. Tetrahydrofolate + 2 NADP+ <=> Folate + 2 NADPH + 2 H+ (R00940, EC 1.5.1.3). Catalysed by dihydrofolate reductase: FTL_0223.
* Dihydrofolate <=> Folate. Dihydrofolate + NADP+ <=> Folate + NADPH + H+ (R02236, EC 1.5.1.3). Catalysed by dihydrofolate reductase: FTL_0223.
* Thiosulfate <=> Sulfite. Thiosulfate + Cyanide ion <=> Sulfite + Thiocyanate (R01931, EC 2.8.1.1). Catalysed by thiosulfate/3-mercaptopyruvate sulfurtransferase: FTL_0010.
* P1,P4-Bis(5'-adenosyl)tetraphosphate <=> ADP. P1,P4-Bis(5'-adenosyl)tetraphosphate + H2O <=> 2 ADP (R00125, EC 3.6.1.41). Catalysed by bis(5'-nucleosyl)-tetraphosphatase (symmetrical): FTL_1594.
* Adenosine <=> Adenine. Adenosine + Orthophosphate <=> Adenine + alpha-D-Ribose 1-phosphate (R01561, EC 2.4.2.1). Catalysed by purine-nucleoside phosphorylase: FTL_1461; purine-nucleoside/S-methyl-5'-thioadenosine phosphorylase / adenosine deaminase: FTL_0876.
* AMP <=> Adenine. AMP + Diphosphate <=> Adenine + 5-Phospho-alpha-D-ribose 1-diphosphate (R00190, EC 2.4.2.7). Catalysed by adenine phosphoribosyltransferase: FTL_1782.
* dATP <=> dADP. dATP + Pyruvate <=> dADP + Phosphoenolpyruvate (R01138, EC 2.7.1.40). Catalysed by pyruvate kinase: FTL_1148.
* dADP <=> dAMP. ATP + dAMP <=> ADP + dADP (R01547, EC 2.7.4.3). Catalysed by adenylate kinase: FTL_0795.
* Deoxyadenosine <=> Adenine. Deoxyadenosine + Orthophosphate <=> Adenine + 2-Deoxy-D-ribose 1-phosphate (R02557, EC 2.4.2.1). Catalysed by purine-nucleoside phosphorylase: FTL_1461.
* 1-(5'-Phosphoribosyl)-5-amino-4-imidazolecarboxamide <=> 5-Amino-4-imidazolecarboxyamide. 1-(5'-Phosphoribosyl)-5-amino-4-imidazolecarboxamide + Diphosphate <=> 5-Amino-4-imidazolecarboxyamide + 5-Phospho-alpha-D-ribose 1-diphosphate (R04378, EC 2.4.2.7). Catalysed by adenine phosphoribosyltransferase: FTL_1782.
* Hypoxanthine <=> Deoxyinosine. Deoxyinosine + Orthophosphate <=> Hypoxanthine + 2-Deoxy-D-ribose 1-phosphate (R02748, EC 2.4.2.1). Catalysed by purine-nucleoside phosphorylase: FTL_1461.
* IMP <=> Hypoxanthine. IMP + Diphosphate <=> Hypoxanthine + 5-Phospho-alpha-D-ribose 1-diphosphate (R01132, EC 2.4.2.8). Catalysed by hypoxanthine phosphoribosyltransferase: FTL_1931.
* Dimethylallyl diphosphate <=> tRNA containing 6-isopentenyladenosine. Dimethylallyl diphosphate + tRNA adenine <=> Diphosphate + tRNA containing 6-isopentenyladenosine (R01122, EC 2.5.1.75). Catalysed by tRNA dimethylallyltransferase: FTL_0897.
* D-Fructose <=> D-Fructose 6-phosphate. ATP + D-Fructose <=> ADP + D-Fructose 6-phosphate (R00760, EC 2.7.1.4). Catalysed by fructokinase: FTL_1492.
* D-Fructose 1-phosphate <=> Glycerone phosphate. D-Fructose 1-phosphate <=> Glycerone phosphate + D-Glyceraldehyde (R02568, EC 4.1.2.13). Catalysed by fructose-bisphosphate aldolase, class II: FTL_1149.
* beta-D-Glucose <=> beta-D-Glucose 6-phosphate. ATP + beta-D-Glucose <=> ADP + beta-D-Glucose 6-phosphate (R01600, EC 2.7.1.2). Catalysed by glucokinase: FTL_0404; glucokinase: FTL_1277.
* Cytidine <=> Uridine. Cytidine + H2O <=> Uridine + Ammonia (R01878, EC 3.5.4.5). Catalysed by cytidine deaminase: FTL_1488.
* CMP <=> Cytidine. ATP + Cytidine <=> ADP + CMP (R00513, EC 2.7.1.48). Catalysed by uridine kinase: FTL_1534.
* CMP <=> Cytidine. UTP + Cytidine <=> UDP + CMP (R00516). Catalysed by uridine kinase: FTL_1534.
* CMP <=> Cytidine. GTP + Cytidine <=> GDP + CMP (R00517, EC 2.7.1.48). Catalysed by uridine kinase: FTL_1534.
* CMP <=> Cytidine. dATP + Cytidine <=> dADP + CMP (R01548). Catalysed by uridine kinase: FTL_1534.
* CMP <=> Cytidine. dGTP + Cytidine <=> dGDP + CMP (R02091). Catalysed by uridine kinase: FTL_1534.
* CMP <=> Cytidine. dCTP + Cytidine <=> dCDP + CMP (R02371). Catalysed by uridine kinase: FTL_1534.
* CMP <=> Cytidine. dUTP + Cytidine <=> dUDP + CMP (R02372). Catalysed by uridine kinase: FTL_1534.
* CDP <=> CMP. ATP + CMP <=> ADP + CDP (R00512, EC 2.7.4.25). Catalysed by CMP/dCMP kinase: FTL_1017.
* dCTP <=> dUTP. dCTP + H2O <=> dUTP + Ammonia (R02325, EC 3.5.4.13). Catalysed by dCTP deaminase: FTL_1208.
* dUDP <=> dUMP. ATP + dUMP <=> ADP + dUDP (R02098, EC 2.7.4.9). Catalysed by dTMP kinase: FTL_1660.
* L-Serine <=> Dehydroalanine. L-Serine <=> Dehydroalanine + H2O (R00590, EC 4.3.1.17). Catalysed by L-serine dehydratase: FTL_1334.
* L-Serine <=> 5,10-Methylenetetrahydromethanopterin. L-Serine + 5,6,7,8-Tetrahydromethanopterin <=> 5,10-Methylenetetrahydromethanopterin + Glycine + H2O (R09099, EC 2.1.2.1). Catalysed by glycine hydroxymethyltransferase: FTL_0703.
* Chitin <=> N-Acetyl-D-glucosamine. Chitin + H2O <=> N-Acetyl-D-glucosamine + Chitin (R01206, EC 3.2.1.14). Catalysed by chitinase: FTL_0093, FTL_1521.
* Chitin <=> Chitobiose. Chitin + H2O <=> Chitobiose + Chitin (R02334, EC 3.2.1.14). Catalysed by chitinase: FTL_0093, FTL_1521.
* Chitobiose <=> N-Acetyl-D-glucosamine. Chitobiose + H2O <=> 2 N-Acetyl-D-glucosamine (R00022, EC 3.2.1.52). Catalysed by beta-N-acetylhexosaminidase: FTL_1282.
* Uroporphyrinogen I <=> Coproporphyrinogen I. Uroporphyrinogen I <=> Coproporphyrinogen I + 4 CO2 (R04972, EC 4.1.1.37). Catalysed by uroporphyrinogen decarboxylase: FTL_1812.
* Heme <=> Heme O. Heme + H2O + trans,trans-Farnesyl diphosphate <=> Heme O + Diphosphate (R07411, EC 2.5.1.141). Catalysed by heme o synthase: FTL_0195.
* Hydroxyproline <=> L-1-Pyrroline-3-hydroxy-5-carboxylate. Hydroxyproline + NAD+ <=> L-1-Pyrroline-3-hydroxy-5-carboxylate + NADH + H+ (R03291, EC 1.5.1.2). Catalysed by pyrroline-5-carboxylate reductase: FTL_0549.
* Hydroxyproline <=> L-1-Pyrroline-3-hydroxy-5-carboxylate. Hydroxyproline + NADP+ <=> L-1-Pyrroline-3-hydroxy-5-carboxylate + NADPH + H+ (R03293, EC 1.5.1.2). Catalysed by pyrroline-5-carboxylate reductase: FTL_0549.
* alpha-D-Ribose 1-phosphate <=> D-Ribose 5-phosphate (R01057, EC 5.4.2.2, 5.4.2.7). Catalysed by phosphoglucomutase: FTL_0484; phosphopentomutase: FTL_1664.
* UMP <=> Uracil. UMP + Diphosphate <=> Uracil + 5-Phospho-alpha-D-ribose 1-diphosphate (R00966, EC 2.4.2.9). Catalysed by uracil phosphoribosyltransferase: FTL_1520.
* UMP <=> Uridine. UTP + Uridine <=> UDP + UMP (R00967). Catalysed by uridine kinase: FTL_1534.
* UMP <=> Uridine. GTP + Uridine <=> GDP + UMP (R00968, EC 2.7.1.48). Catalysed by uridine kinase: FTL_1534.
* UMP <=> Uridine. ITP + Uridine <=> IDP + UMP (R00970). Catalysed by uridine kinase: FTL_1534.
* UMP <=> Uridine. dGTP + Uridine <=> dGDP + UMP (R01880). Catalysed by uridine kinase: FTL_1534.
* UMP <=> Uridine. dTTP + Uridine <=> dTDP + UMP (R02097). Catalysed by uridine kinase: FTL_1534.
* UMP <=> Uridine. dCTP + Uridine <=> dCDP + UMP (R02327). Catalysed by uridine kinase: FTL_1534.
* UMP <=> Uridine. dUTP + Uridine <=> dUDP + UMP (R02332). Catalysed by uridine kinase: FTL_1534.
* Thiamin diphosphate <=> Thiamin monophosphate. Thiamin diphosphate + H2O <=> Thiamin monophosphate + Orthophosphate (R00615, EC 3.6.1.-). Catalysed by ribosome biogenesis GTPase / thiamine phosphate phosphatase: FTL_1580.
* Thiamin diphosphate <=> Thiamin triphosphate. Thiamin diphosphate + ADP <=> Thiamin triphosphate + AMP (R11319, EC 2.7.4.3). Catalysed by adenylate kinase: FTL_0795.
* 1-Phosphatidyl-D-myo-inositol <=> Inositol 1-phosphate. 1-Phosphatidyl-D-myo-inositol + H2O <=> Inositol 1-phosphate + 1,2-Diacyl-sn-glycerol (R03332, EC 3.1.4.3). Catalysed by phospholipase C: FTL_0158.
* Inositol 1-phosphate <=> myo-Inositol. Inositol 1-phosphate + H2O <=> myo-Inositol + Orthophosphate (R01185, EC 3.1.3.25). Catalysed by myo-inositol-1(or 4)-monophosphatase: FTL_1132.
* Menaquinone <=> Menaquinol. Menaquinone + H+ + NADH <=> Menaquinol + NAD+ (R02964, EC 1.6.5.2). Catalysed by NAD(P)H dehydrogenase (quinone): FTL_1940.
* 2-Polyprenyl-6-methoxyphenol <=> 2-Polyprenyl-6-methoxy-1,4-benzoquinone. 2-Polyprenyl-6-methoxyphenol + Oxygen <=> 2-Polyprenyl-6-methoxy-1,4-benzoquinone + H2O (R08773, EC 1.14.13.-). Catalysed by 2-octaprenyl-6-methoxyphenol hydroxylase: FTL_0726.
* 2-Polyprenyl-6-methoxy-1,4-benzoquinone <=> 2-Polyprenyl-3-methyl-6-methoxy-1,4-benzoquinone. 2-Polyprenyl-6-methoxy-1,4-benzoquinone + S-Adenosyl-L-methionine <=> 2-Polyprenyl-3-methyl-6-methoxy-1,4-benzoquinone + S-Adenosyl-L-homocysteine (R08774). Catalysed by demethylmenaquinone methyltransferase / 2-methoxy-6-polyprenyl-1,4-benzoquinol methylase: FTL_0405.
* 2-Polyprenyl-3-methyl-6-methoxy-1,4-benzoquinone <=> 2-Polyprenyl-3-methyl-5-hydroxy-6-methoxy-1,4-benzoquinone. 2-Polyprenyl-3-methyl-6-methoxy-1,4-benzoquinone + Reduced acceptor + Oxygen <=> 2-Polyprenyl-3-methyl-5-hydroxy-6-methoxy-1,4-benzoquinone + Acceptor + H2O (R08775, EC 1.14.13.-). Catalysed by 3-demethoxyubiquinol 3-hydroxylase: FTL_0989.
* Links Ubiquinol and Ubiquinone. 2 Ubiquinol + Oxygen + 4 H+ <=> 2 Ubiquinone + 2 H2O + 4 H+ (R11325, EC 7.1.1.7). Catalysed by cytochrome bd ubiquinol oxidase subunit I: FTL_0189; cytochrome bd ubiquinol oxidase subunit II: FTL_0188, FTL_1765.
